ecModel_batch (SysBioChalmers/EnzymeConstrained_humanModels): Miscellaneous
Organism: Homo sapiens
130 reactions and 40 genes.

1. HMR_5363, EC 3.6.1.25
   H2O + triphosphate → H+ + Pi + PPi  (cytosol)

2. HMR_8617
   H2O + triphosphate → H+ + Pi + PPi  (mitochondria)

3. (arm) (arm_HMR_3955)
   CO2 + H2O → pmet_HMR_3955  (cytosol)
   Genes: CA12 or CA2 or CA9 or NAE1 or CA5B or CA13

4. (No1) (HMR_3955No1)
   6.6138e-11 prot_O43570 [extracellular] + pmet_HMR_3955 [cytosol] → H+ [cytosol] + HCO3- [cytosol]
   Genes: CA12

5. (No2) (HMR_3955No2)
   6.6138e-11 prot_P00918 [extracellular] + pmet_HMR_3955 [cytosol] → H+ [cytosol] + HCO3- [cytosol]
   Genes: CA2

6. (No3) (HMR_3955No3)
   6.6138e-11 prot_Q16790 [extracellular] + pmet_HMR_3955 [cytosol] → H+ [cytosol] + HCO3- [cytosol]
   Genes: CA9

7. (No4) (HMR_3955No4)
   6.6138e-11 prot_Q13564 [extracellular] + pmet_HMR_3955 [cytosol] → H+ [cytosol] + HCO3- [cytosol]
   Genes: NAE1

8. (No5) (HMR_3955No5)
   6.6138e-11 prot_Q9Y2D0 [extracellular] + pmet_HMR_3955 [cytosol] → H+ [cytosol] + HCO3- [cytosol]
   Genes: CA5B

9. (No6) (HMR_3955No6)
   6.6138e-11 prot_Q8N1Q1 [extracellular] + pmet_HMR_3955 [cytosol] → H+ [cytosol] + HCO3- [cytosol]
   Genes: CA13

10. (arm) (arm_HMR_3984)
   2 H2O2 → pmet_HMR_3984  (peroxisome)
   Genes: CAT or ABTB2

11. (No1) (HMR_3984No1)
   2.5602e-09 prot_P04040 [extracellular] + pmet_HMR_3984 [peroxisome] → 2 H2O [peroxisome] + O2 [peroxisome]
   Genes: CAT

12. (No2) (HMR_3984No2)
   pmet_HMR_3984 [peroxisome] + 2.5602e-09 prot_Q8N961 [extracellular] → 2 H2O [peroxisome] + O2 [peroxisome]
   Genes: ABTB2

13. (arm) (arm_HMR_4201)
   H2O2 + methanol → pmet_HMR_4201  (cytosol)
   Genes: PRDX6 or CAT or PXDN

14. (No1) (HMR_4201No1)
   2.9026e-07 prot_P30041 [extracellular] + pmet_HMR_4201 [cytosol] → formaldehyde [cytosol] + 2 H2O [cytosol]
   Genes: PRDX6

15. (No2) (HMR_4201No2)
   1.2801e-09 prot_P04040 [extracellular] + pmet_HMR_4201 [cytosol] → formaldehyde [cytosol] + 2 H2O [cytosol]
   Genes: CAT

16. (No3) (HMR_4201No3)
   4.5314e-05 prot_Q92626 [extracellular] + pmet_HMR_4201 [cytosol] → formaldehyde [cytosol] + 2 H2O [cytosol]
   Genes: PXDN

17. (arm) (arm_HMR_4202)
   methanol + NAD+ → pmet_HMR_4202  (cytosol)
   Genes: PTGR3 or ADH5

18. (No1) (HMR_4202No1)
   0.00057249 prot_Q8N4Q0 [extracellular] + pmet_HMR_4202 [cytosol] → formaldehyde [cytosol] + H+ [cytosol] + NADH [cytosol]
   Genes: PTGR3

19. (No2) (HMR_4202No2)
   1.5288e-07 prot_P11766 [extracellular] + pmet_HMR_4202 [cytosol] → formaldehyde [cytosol] + H+ [cytosol] + NADH [cytosol]
   Genes: ADH5

20. (arm) (arm_HMR_5406)
   CO2 + H2O → pmet_HMR_5406  (cytosol)
   Genes: CA12 or CA2 or CA9 or NAE1 or CA5B or CA13

21. (No1) (HMR_5406No1)
   6.6138e-11 prot_O43570 [extracellular] + pmet_HMR_5406 [cytosol] → carbonate [cytosol]
   Genes: CA12

22. (reversible) (arm) (arm_HMR_5406_REV)
   carbonate → pmet_HMR_5406_REV  (cytosol)
   Genes: CA12 or CA2 or CA9 or NAE1 or CA5B or CA13

23. (reversible) (No1) (HMR_5406_REVNo1)
   6.6138e-11 prot_O43570 [extracellular] + pmet_HMR_5406_REV [cytosol] → CO2 [cytosol] + H2O [cytosol]
   Genes: CA12

24. (reversible) (No2) (HMR_5406_REVNo2)
   6.6138e-11 prot_P00918 [extracellular] + pmet_HMR_5406_REV [cytosol] → CO2 [cytosol] + H2O [cytosol]
   Genes: CA2

25. (reversible) (No3) (HMR_5406_REVNo3)
   6.6138e-11 prot_Q16790 [extracellular] + pmet_HMR_5406_REV [cytosol] → CO2 [cytosol] + H2O [cytosol]
   Genes: CA9

26. (reversible) (No4) (HMR_5406_REVNo4)
   6.6138e-11 prot_Q13564 [extracellular] + pmet_HMR_5406_REV [cytosol] → CO2 [cytosol] + H2O [cytosol]
   Genes: NAE1

27. (reversible) (No5) (HMR_5406_REVNo5)
   6.6138e-11 prot_Q9Y2D0 [extracellular] + pmet_HMR_5406_REV [cytosol] → CO2 [cytosol] + H2O [cytosol]
   Genes: CA5B

28. (reversible) (No6) (HMR_5406_REVNo6)
   6.6138e-11 prot_Q8N1Q1 [extracellular] + pmet_HMR_5406_REV [cytosol] → CO2 [cytosol] + H2O [cytosol]
   Genes: CA13

29. (No2) (HMR_5406No2)
   6.6138e-11 prot_P00918 [extracellular] + pmet_HMR_5406 [cytosol] → carbonate [cytosol]
   Genes: CA2

30. (No3) (HMR_5406No3)
   6.6138e-11 prot_Q16790 [extracellular] + pmet_HMR_5406 [cytosol] → carbonate [cytosol]
   Genes: CA9

31. (No4) (HMR_5406No4)
   6.6138e-11 prot_Q13564 [extracellular] + pmet_HMR_5406 [cytosol] → carbonate [cytosol]
   Genes: NAE1

32. (No5) (HMR_5406No5)
   6.6138e-11 prot_Q9Y2D0 [extracellular] + pmet_HMR_5406 [cytosol] → carbonate [cytosol]
   Genes: CA5B

33. (No6) (HMR_5406No6)
   6.6138e-11 prot_Q8N1Q1 [extracellular] + pmet_HMR_5406 [cytosol] → carbonate [cytosol]
   Genes: CA13

34. (arm) (arm_HMR_7794)
   H2O + PPi → pmet_HMR_7794  (nucleus)
   Genes: LHPP or PPA2 or PRUNE1 or PPA1

35. (No1) (HMR_7794No1)
   4.9759e-06 prot_Q9H008 [extracellular] + pmet_HMR_7794 [nucleus] → H+ [nucleus] + 2 Pi [nucleus]
   Genes: LHPP

36. (No2) (HMR_7794No2)
   4.9759e-06 prot_Q9H2U2 [extracellular] + pmet_HMR_7794 [nucleus] → H+ [nucleus] + 2 Pi [nucleus]
   Genes: PPA2

37. (No3) (HMR_7794No3)
   4.9759e-06 prot_Q86TP1 [extracellular] + pmet_HMR_7794 [nucleus] → H+ [nucleus] + 2 Pi [nucleus]
   Genes: PRUNE1

38. (No4) (HMR_7794No4)
   4.9759e-06 prot_Q15181 [extracellular] + pmet_HMR_7794 [nucleus] → H+ [nucleus] + 2 Pi [nucleus]
   Genes: PPA1

39. (No1) (HMR_8751No1)
   CO2 [mitochondria] + H2O [mitochondria] + 6.6138e-11 prot_Q9Y2D0 [extracellular] → carbonate [mitochondria]
   Genes: CA5B

40. (reversible) (No1) (HMR_8751_REVNo1)
   carbonate [mitochondria] + 6.6138e-11 prot_Q9Y2D0 [extracellular] → CO2 [mitochondria] + H2O [mitochondria]
   Genes: CA5B

41. (No1) (HMR_8752No1)
   H2O2 [lysosome] + methanol [lysosome] + 2.9026e-07 prot_P30041 [extracellular] → formaldehyde [lysosome] + 2 H2O [lysosome]
   Genes: PRDX6

42. Thioredoxin (Ubiquinone 10) Reductase (NADPH) (No1) (TRDR2No1)
   H+ [cytosol] + NADPH [cytosol] + ubiquinone [cytosol] + 8.3417e-06 prot_Q16881 [extracellular] → NADP+ [cytosol] + ubiquinol [cytosol]
   Genes: TXNRD1

43. Thioredoxin (Ubiquinone 10) Reductase (NADH) (No1) (TRDR3No1)
   H+ [cytosol] + NADH [cytosol] + ubiquinone [cytosol] + 0.0013889 prot_Q16881 [extracellular] → NAD+ [cytosol] + ubiquinol [cytosol]
   Genes: TXNRD1

44. Sterol O-Acyltransferase (No1) (r1165No1)
   cholesterol [endoplasmic reticulum] + (2E)-hexadecenoyl-CoA [endoplasmic reticulum] + 2.69e-08 prot_P35610 [extracellular] → cholesterol-ester-palmn [endoplasmic reticulum] + CoA [endoplasmic reticulum]
   Genes: SOAT1

45. Glycerol-3-Phosphate 1-O-Acyltransferase (arm) (arm_r1186)
   sn-glycerol-3-phosphate + (2E)-hexadecenoyl-CoA → pmet_r1186  (cytosol)
   Genes: GPAT3 or GPAT4

46. Glycerol-3-Phosphate 1-O-Acyltransferase (No1) (r1186No1)
   0.0030259 prot_Q53EU6 [extracellular] + pmet_r1186 [cytosol] → 1-acylglycerol-3P-palmn [cytosol] + CoA [cytosol]
   Genes: GPAT3

47. Glycerol-3-Phosphate 1-O-Acyltransferase (No2) (r1186No2)
   0.0030259 prot_Q86UL3 [extracellular] + pmet_r1186 [cytosol] → 1-acylglycerol-3P-palmn [cytosol] + CoA [cytosol]
   Genes: GPAT4

48. D-Galactosyl-N-Acetyl-D-Galactosaminyl- (N-Acetylneuraminyl)-D- Galactosyl-D-Glucosylceramide Galactohydrolase (No1) (r1411No1)
   H2O + GM1 + 1.9069e-06 prot_P16278 → galactose + GM2  (extracellular)
   Genes: GLB1

49. Acyl-CoA Oxidase (arm) (arm_r1446)
   butyryl-CoA + ubiquinone → pmet_r1446  (mitochondria)
   Genes: ACOX3 or ACOX1

50. Acyl-CoA Oxidase (No1) (r1446No1)
   0.0012346 prot_O15254 [extracellular] + pmet_r1446 [mitochondria] → crotonyl-CoA [mitochondria] + ubiquinol [mitochondria]
   Genes: ACOX3

51. Acyl-CoA Oxidase (No2) (r1446No2)
   0.0012346 prot_Q15067 [extracellular] + pmet_r1446 [mitochondria] → crotonyl-CoA [mitochondria] + ubiquinol [mitochondria]
   Genes: ACOX1

52. Exchange of 5-S-Glutathionyl-L-Dopa (EX_CE5026[e])
   5-S-glutathionyl-L-dopa [extracellular] → 5-S-glutathionyl-L-dopa [boundary]

53. Exchange of 5-S-Glutathionyl-L-Dopa (reversible) (EX_CE5026[e]_REV)
   5-S-glutathionyl-L-dopa [boundary] → 5-S-glutathionyl-L-dopa [extracellular]

54. Exchange of 5-S-Cysteinylglycine Dopa (EX_5cysgly34dhphe[e])
   5-S-Cysteinylglycine Dopa [extracellular] → 5-S-Cysteinylglycine Dopa [boundary]

55. Exchange of 5-S-Cysteinylglycine Dopa (reversible) (EX_5cysgly34dhphe[e]_REV)
   5-S-Cysteinylglycine Dopa [boundary] → 5-S-Cysteinylglycine Dopa [extracellular]

56. Exchange of Galactosyl Glucosyl Ceramide (EX_galgluside_hs[e])
   Galactosyl Glucosyl Ceramide [extracellular] → Galactosyl Glucosyl Ceramide [boundary]

57. Exchange of Galactosyl Glucosyl Ceramide (reversible) (EX_galgluside_hs[e]_REV)
   Galactosyl Glucosyl Ceramide [boundary] → Galactosyl Glucosyl Ceramide [extracellular]

58. Exchange of Gibberellin A1 (EX_ga1_hs[e])
   GA1 [extracellular] → GA1 [boundary]

59. Exchange of Gibberellin A1 (reversible) (EX_ga1_hs[e]_REV)
   GA1 [boundary] → GA1 [extracellular]

60. Exchange of Ganglioside Gm1 (EX_gm1_hs[e])
   Ganglioside Gm1 [extracellular] → Ganglioside Gm1 [boundary]

61. Exchange of Ganglioside Gm1 (reversible) (EX_gm1_hs[e]_REV)
   Ganglioside Gm1 [boundary] → Ganglioside Gm1 [extracellular]

62. Exchange of N-Acetyl-Beta-D-Galactosaminyl-(1->4)-[Alpha-N-Acetylneuraminosyl-(2->3)]-Beta-D-Galactosyl-Beta-D-Glucosyl-(1<->1)-Ceramide Anion (EX_gm2_hs[e])
   N-Acetyl-Beta-D-Galactosaminyl-(1->4)-[Alpha-N-Acetylneuraminosyl-(2->3)]-Beta-D-Galactosyl-Beta-D-Glucosyl-(1<->1)-Ceramide Anion [extracellular] → N-Acetyl-Beta-D-Galactosaminyl-(1->4)-[Alpha-N-Acetylneuraminosyl-(2->3)]-Beta-D-Galactosyl-Beta-D-Glucosyl-(1<->1)-Ceramide Anion [boundary]

63. Exchange of N-Acetyl-Beta-D-Galactosaminyl-(1->4)-[Alpha-N-Acetylneuraminosyl-(2->3)]-Beta-D-Galactosyl-Beta-D-Glucosyl-(1<->1)-Ceramide Anion (reversible) (EX_gm2_hs[e]_REV)
   N-Acetyl-Beta-D-Galactosaminyl-(1->4)-[Alpha-N-Acetylneuraminosyl-(2->3)]-Beta-D-Galactosyl-Beta-D-Glucosyl-(1<->1)-Ceramide Anion [boundary] → N-Acetyl-Beta-D-Galactosaminyl-(1->4)-[Alpha-N-Acetylneuraminosyl-(2->3)]-Beta-D-Galactosyl-Beta-D-Glucosyl-(1<->1)-Ceramide Anion [extracellular]

64. Exchange of Gm1B (EX_gm1b_hs[e])
   GM1b [extracellular] → GM1b [boundary]

65. Exchange of Gm1B (reversible) (EX_gm1b_hs[e]_REV)
   GM1b [boundary] → GM1b [extracellular]

66. Exchange of Gd1B (EX_gd1b_hs[e])
   GD1b [extracellular] → GD1b [boundary]

67. Exchange of Gd1B (reversible) (EX_gd1b_hs[e]_REV)
   GD1b [boundary] → GD1b [extracellular]

68. Exchange of Gt1B (EX_gt1b_hs[e])
   GT1b [extracellular] → GT1b [boundary]

69. Exchange of Gt1B (reversible) (EX_gt1b_hs[e]_REV)
   GT1b [boundary] → GT1b [extracellular]

70. NADH:Ferricytochrome-B5 Oxidoreductase (arm) (arm_r0023)
   2 ferricytochrome B5 + NADH → pmet_r0023  (cytosol)
   Genes: CYB5R3 or CYB5R1 or CYB5R2

71. NADH:Ferricytochrome-B5 Oxidoreductase (No1) (r0023No1)
   9.2593e-07 prot_P00387 [extracellular] + pmet_r0023 [cytosol] → 2 ferrocytochrome B5 [cytosol] + H+ [cytosol] + NAD+ [cytosol]
   Genes: CYB5R3

72. Steroyl Coenzyme A, Hydrogen-Donor:Oxygen Oxidoreductase Polyunsaturated Fatty Acid Biosynthesis (arm) (arm_r0510)
   2 ferrocytochrome B5 + 2 H+ + O2 + palmitoyl-CoA → pmet_r0510  (cytosol)
   Genes: SCD or SCD5

73. Steroyl Coenzyme A, Hydrogen-Donor:Oxygen Oxidoreductase Polyunsaturated Fatty Acid Biosynthesis (No1) (r0510No1)
   0.00079365 prot_O00767 [extracellular] + pmet_r0510 [cytosol] → 2 ferricytochrome B5 [cytosol] + 2 H2O [cytosol] + palmitoleoyl-CoA [cytosol]
   Genes: SCD

74. Steroyl Coenzyme A, Hydrogen-Donor:Oxygen Oxidoreductase Polyunsaturated Fatty Acid Biosynthesis (No2) (r0510No2)
   0.00079365 prot_Q86SK9 [extracellular] + pmet_r0510 [cytosol] → 2 ferricytochrome B5 [cytosol] + 2 H2O [cytosol] + palmitoleoyl-CoA [cytosol]
   Genes: SCD5

75. Steroyl Coenzyme A, Hydrogen-Donor:Oxygen Oxidoreductase Polyunsaturated Fatty Acid Biosynthesis (arm) (arm_r0511)
   2 ferrocytochrome B5 + 2 H+ + O2 + stearoyl-CoA → pmet_r0511  (cytosol)
   Genes: SCD or SCD5

76. Steroyl Coenzyme A, Hydrogen-Donor:Oxygen Oxidoreductase Polyunsaturated Fatty Acid Biosynthesis (No1) (r0511No1)
   0.00079365 prot_O00767 [extracellular] + pmet_r0511 [cytosol] → 2 ferricytochrome B5 [cytosol] + 2 H2O [cytosol] + oleoyl-CoA [cytosol]
   Genes: SCD

77. Steroyl Coenzyme A, Hydrogen-Donor:Oxygen Oxidoreductase Polyunsaturated Fatty Acid Biosynthesis (No2) (r0511No2)
   0.00079365 prot_Q86SK9 [extracellular] + pmet_r0511 [cytosol] → 2 ferricytochrome B5 [cytosol] + 2 H2O [cytosol] + oleoyl-CoA [cytosol]
   Genes: SCD5

78. NADH:Ferricytochrome-B5 Oxidoreductase (No2) (r0023No2)
   9.2593e-07 prot_Q9UHQ9 [extracellular] + pmet_r0023 [cytosol] → 2 ferrocytochrome B5 [cytosol] + H+ [cytosol] + NAD+ [cytosol]
   Genes: CYB5R1

79. NADH:Ferricytochrome-B5 Oxidoreductase (No3) (r0023No3)
   9.2593e-07 prot_Q6BCY4 [extracellular] + pmet_r0023 [cytosol] → 2 ferrocytochrome B5 [cytosol] + H+ [cytosol] + NAD+ [cytosol]
   Genes: CYB5R2

80. 3, 4-Dihydroxymandelaldehyde:NAD+ Oxidoreductase Tyrosine Metabolism (arm) (arm_r0752)
   H2O + NAD+ + 3,4-dihydroxymandelaldehyde → pmet_r0752  (mitochondria)
   Genes: ALDH3B1 or ALDH3A1 or ALDH1A3

81. 3, 4-Dihydroxymandelaldehyde:NAD+ Oxidoreductase Tyrosine Metabolism (No1) (r0752No1)
   6.132e-06 prot_P43353 [extracellular] + pmet_r0752 [mitochondria] → 2 H+ [mitochondria] + NADH [mitochondria] + 3,4-dihydroxymandelate [mitochondria]
   Genes: ALDH3B1

82. 3, 4-Dihydroxymandelaldehyde:NAD+ Oxidoreductase Tyrosine Metabolism (reversible) (arm) (arm_r0752_REV)
   2 H+ + NADH + 3,4-dihydroxymandelate → pmet_r0752_REV  (mitochondria)
   Genes: ALDH3B1 or ALDH3A1 or ALDH1A3

83. 3, 4-Dihydroxymandelaldehyde:NAD+ Oxidoreductase Tyrosine Metabolism (reversible) (No1) (r0752_REVNo1)
   5.2411e-06 prot_P43353 [extracellular] + pmet_r0752_REV [mitochondria] → H2O [mitochondria] + NAD+ [mitochondria] + 3,4-dihydroxymandelaldehyde [mitochondria]
   Genes: ALDH3B1

84. 3, 4-Dihydroxymandelaldehyde:NADP+ Oxidoreductase Tyrosine Metabolism (arm) (arm_r0753)
   H2O + NADP+ + 3,4-dihydroxymandelaldehyde → pmet_r0753  (mitochondria)
   Genes: ALDH3B1 or ALDH3A1 or ALDH1A3

85. 3, 4-Dihydroxymandelaldehyde:NADP+ Oxidoreductase Tyrosine Metabolism (No1) (r0753No1)
   7.1592e-06 prot_P43353 [extracellular] + pmet_r0753 [mitochondria] → 2 H+ [mitochondria] + NADPH [mitochondria] + 3,4-dihydroxymandelate [mitochondria]
   Genes: ALDH3B1

86. 3, 4-Dihydroxymandelaldehyde:NADP+ Oxidoreductase Tyrosine Metabolism (No2) (r0753No2)
   7.1592e-06 prot_P30838 [extracellular] + pmet_r0753 [mitochondria] → 2 H+ [mitochondria] + NADPH [mitochondria] + 3,4-dihydroxymandelate [mitochondria]
   Genes: ALDH3A1

87. 3, 4-Dihydroxymandelaldehyde:NADP+ Oxidoreductase Tyrosine Metabolism (No3) (r0753No3)
   7.1592e-06 prot_P47895 [extracellular] + pmet_r0753 [mitochondria] → 2 H+ [mitochondria] + NADPH [mitochondria] + 3,4-dihydroxymandelate [mitochondria]
   Genes: ALDH1A3

88. 3, 4-Dihydroxymandelaldehyde:NAD+ Oxidoreductase Tyrosine Metabolism (reversible) (No2) (r0752_REVNo2)
   5.2411e-06 prot_P30838 [extracellular] + pmet_r0752_REV [mitochondria] → H2O [mitochondria] + NAD+ [mitochondria] + 3,4-dihydroxymandelaldehyde [mitochondria]
   Genes: ALDH3A1

89. 3, 4-Dihydroxymandelaldehyde:NAD+ Oxidoreductase Tyrosine Metabolism (reversible) (No3) (r0752_REVNo3)
   5.2411e-06 prot_P47895 [extracellular] + pmet_r0752_REV [mitochondria] → H2O [mitochondria] + NAD+ [mitochondria] + 3,4-dihydroxymandelaldehyde [mitochondria]
   Genes: ALDH1A3

90. 3, 4-Dihydroxymandelaldehyde:NAD+ Oxidoreductase Tyrosine Metabolism (No2) (r0752No2)
   6.132e-06 prot_P30838 [extracellular] + pmet_r0752 [mitochondria] → 2 H+ [mitochondria] + NADH [mitochondria] + 3,4-dihydroxymandelate [mitochondria]
   Genes: ALDH3A1

91. 3, 4-Dihydroxymandelaldehyde:NAD+ Oxidoreductase Tyrosine Metabolism (No3) (r0752No3)
   6.132e-06 prot_P47895 [extracellular] + pmet_r0752 [mitochondria] → 2 H+ [mitochondria] + NADH [mitochondria] + 3,4-dihydroxymandelate [mitochondria]
   Genes: ALDH1A3

92. 3-Methoxy-4-Hydroxyphenylacetaldehyde:NAD+ Oxidoreductase Tyrosine Metabolism (arm) (arm_r0754)
   H2O + NAD+ + 3-methoxy-4-hydroxyphenylacetaldehyde → pmet_r0754  (mitochondria)
   Genes: ALDH3B1 or ALDH3A1 or ALDH1A3

93. 3-Methoxy-4-Hydroxyphenylacetaldehyde:NAD+ Oxidoreductase Tyrosine Metabolism (No1) (r0754No1)
   6.132e-06 prot_P43353 [extracellular] + pmet_r0754 [mitochondria] → 2 H+ [mitochondria] + NADH [mitochondria] + homovanillate [mitochondria]
   Genes: ALDH3B1

94. 3-Methoxy-4-Hydroxyphenylacetaldehyde:NAD+ Oxidoreductase Tyrosine Metabolism (reversible) (arm) (arm_r0754_REV)
   2 H+ + NADH + homovanillate → pmet_r0754_REV  (mitochondria)
   Genes: ALDH3B1 or ALDH3A1 or ALDH1A3

95. 3-Methoxy-4-Hydroxyphenylacetaldehyde:NAD+ Oxidoreductase Tyrosine Metabolism (reversible) (No1) (r0754_REVNo1)
   5.2411e-06 prot_P43353 [extracellular] + pmet_r0754_REV [mitochondria] → H2O [mitochondria] + NAD+ [mitochondria] + 3-methoxy-4-hydroxyphenylacetaldehyde [mitochondria]
   Genes: ALDH3B1

96. 3-Methoxy-4-Hydroxyphenylacetaldehyde:NADP+ Oxidoreductase Tyrosine Metabolism (arm) (arm_r0755)
   H2O + NADP+ + 3-methoxy-4-hydroxyphenylacetaldehyde → pmet_r0755  (mitochondria)
   Genes: ALDH3B1 or ALDH3A1 or ALDH1A3

97. 3-Methoxy-4-Hydroxyphenylacetaldehyde:NADP+ Oxidoreductase Tyrosine Metabolism (No1) (r0755No1)
   7.1592e-06 prot_P43353 [extracellular] + pmet_r0755 [mitochondria] → 2 H+ [mitochondria] + NADPH [mitochondria] + homovanillate [mitochondria]
   Genes: ALDH3B1

98. 3-Methoxy-4-Hydroxyphenylacetaldehyde:NADP+ Oxidoreductase Tyrosine Metabolism (No2) (r0755No2)
   7.1592e-06 prot_P30838 [extracellular] + pmet_r0755 [mitochondria] → 2 H+ [mitochondria] + NADPH [mitochondria] + homovanillate [mitochondria]
   Genes: ALDH3A1

99. 3-Methoxy-4-Hydroxyphenylacetaldehyde:NADP+ Oxidoreductase Tyrosine Metabolism (No3) (r0755No3)
   7.1592e-06 prot_P47895 [extracellular] + pmet_r0755 [mitochondria] → 2 H+ [mitochondria] + NADPH [mitochondria] + homovanillate [mitochondria]
   Genes: ALDH1A3

100. 3-Methoxy-4-Hydroxyphenylacetaldehyde:NAD+ Oxidoreductase Tyrosine Metabolism (reversible) (No2) (r0754_REVNo2)
   5.2411e-06 prot_P30838 [extracellular] + pmet_r0754_REV [mitochondria] → H2O [mitochondria] + NAD+ [mitochondria] + 3-methoxy-4-hydroxyphenylacetaldehyde [mitochondria]
   Genes: ALDH3A1

101. 3-Methoxy-4-Hydroxyphenylacetaldehyde:NAD+ Oxidoreductase Tyrosine Metabolism (reversible) (No3) (r0754_REVNo3)
   5.2411e-06 prot_P47895 [extracellular] + pmet_r0754_REV [mitochondria] → H2O [mitochondria] + NAD+ [mitochondria] + 3-methoxy-4-hydroxyphenylacetaldehyde [mitochondria]
   Genes: ALDH1A3

102. 3-Methoxy-4-Hydroxyphenylacetaldehyde:NAD+ Oxidoreductase Tyrosine Metabolism (No2) (r0754No2)
   6.132e-06 prot_P30838 [extracellular] + pmet_r0754 [mitochondria] → 2 H+ [mitochondria] + NADH [mitochondria] + homovanillate [mitochondria]
   Genes: ALDH3A1

103. 3-Methoxy-4-Hydroxyphenylacetaldehyde:NAD+ Oxidoreductase Tyrosine Metabolism (No3) (r0754No3)
   6.132e-06 prot_P47895 [extracellular] + pmet_r0754 [mitochondria] → 2 H+ [mitochondria] + NADH [mitochondria] + homovanillate [mitochondria]
   Genes: ALDH1A3

104. 3-Methoxy-4-Hydroxyphenylglycolaldehyde:NAD+ Oxidoreductase Tyrosine Metabolism (arm) (arm_r0756)
   H2O + NAD+ + 3-methoxy-4-hydroxyphenylglycolaldehyde → pmet_r0756  (mitochondria)
   Genes: ALDH3B1 or ALDH3A1 or ALDH1A3

105. 3-Methoxy-4-Hydroxyphenylglycolaldehyde:NAD+ Oxidoreductase Tyrosine Metabolism (No1) (r0756No1)
   6.132e-06 prot_P43353 [extracellular] + pmet_r0756 [mitochondria] → 2 H+ [mitochondria] + NADH [mitochondria] + vanillylmandelate [mitochondria]
   Genes: ALDH3B1

106. 3-Methoxy-4-Hydroxyphenylglycolaldehyde:NAD+ Oxidoreductase Tyrosine Metabolism (reversible) (arm) (arm_r0756_REV)
   2 H+ + NADH + vanillylmandelate → pmet_r0756_REV  (mitochondria)
   Genes: ALDH3B1 or ALDH3A1 or ALDH1A3

107. 3-Methoxy-4-Hydroxyphenylglycolaldehyde:NAD+ Oxidoreductase Tyrosine Metabolism (reversible) (No1) (r0756_REVNo1)
   5.2411e-06 prot_P43353 [extracellular] + pmet_r0756_REV [mitochondria] → H2O [mitochondria] + NAD+ [mitochondria] + 3-methoxy-4-hydroxyphenylglycolaldehyde [mitochondria]
   Genes: ALDH3B1

108. 3-Methoxy-4-Hydroxyphenylglycolaldehyde:NADP+ Oxidoreductase Tyrosine Metabolism (arm) (arm_r0757)
   H2O + NADP+ + 3-methoxy-4-hydroxyphenylglycolaldehyde → pmet_r0757  (mitochondria)
   Genes: ALDH3B1 or ALDH3A1 or ALDH1A3

109. 3-Methoxy-4-Hydroxyphenylglycolaldehyde:NADP+ Oxidoreductase Tyrosine Metabolism (No1) (r0757No1)
   7.1592e-06 prot_P43353 [extracellular] + pmet_r0757 [mitochondria] → 2 H+ [mitochondria] + NADPH [mitochondria] + vanillylmandelate [mitochondria]
   Genes: ALDH3B1

110. 3-Methoxy-4-Hydroxyphenylglycolaldehyde:NADP+ Oxidoreductase Tyrosine Metabolism (No2) (r0757No2)
   7.1592e-06 prot_P30838 [extracellular] + pmet_r0757 [mitochondria] → 2 H+ [mitochondria] + NADPH [mitochondria] + vanillylmandelate [mitochondria]
   Genes: ALDH3A1

111. 3-Methoxy-4-Hydroxyphenylglycolaldehyde:NADP+ Oxidoreductase Tyrosine Metabolism (No3) (r0757No3)
   7.1592e-06 prot_P47895 [extracellular] + pmet_r0757 [mitochondria] → 2 H+ [mitochondria] + NADPH [mitochondria] + vanillylmandelate [mitochondria]
   Genes: ALDH1A3

112. 3-Methoxy-4-Hydroxyphenylglycolaldehyde:NAD+ Oxidoreductase Tyrosine Metabolism (reversible) (No2) (r0756_REVNo2)
   5.2411e-06 prot_P30838 [extracellular] + pmet_r0756_REV [mitochondria] → H2O [mitochondria] + NAD+ [mitochondria] + 3-methoxy-4-hydroxyphenylglycolaldehyde [mitochondria]
   Genes: ALDH3A1

113. 3-Methoxy-4-Hydroxyphenylglycolaldehyde:NAD+ Oxidoreductase Tyrosine Metabolism (reversible) (No3) (r0756_REVNo3)
   5.2411e-06 prot_P47895 [extracellular] + pmet_r0756_REV [mitochondria] → H2O [mitochondria] + NAD+ [mitochondria] + 3-methoxy-4-hydroxyphenylglycolaldehyde [mitochondria]
   Genes: ALDH1A3

114. 3-Methoxy-4-Hydroxyphenylglycolaldehyde:NAD+ Oxidoreductase Tyrosine Metabolism (No2) (r0756No2)
   6.132e-06 prot_P30838 [extracellular] + pmet_r0756 [mitochondria] → 2 H+ [mitochondria] + NADH [mitochondria] + vanillylmandelate [mitochondria]
   Genes: ALDH3A1

115. 3-Methoxy-4-Hydroxyphenylglycolaldehyde:NAD+ Oxidoreductase Tyrosine Metabolism (No3) (r0756No3)
   6.132e-06 prot_P47895 [extracellular] + pmet_r0756 [mitochondria] → 2 H+ [mitochondria] + NADH [mitochondria] + vanillylmandelate [mitochondria]
   Genes: ALDH1A3

116. Uroporphyrinogen I Carboxy-Lyase (No1) (r0774No1)
   4 H+ + uroporphyrinogen I + 0.00087627 prot_P06132 → 4 CO2 + coproporphyrinogen I  (extracellular)
   Genes: UROD

117. Uroporphyrinogen I Carboxy-Lyase (reversible) (No1) (r0774_REVNo1)
   4 CO2 + coproporphyrinogen I + 0.00087627 prot_P06132 → 4 H+ + uroporphyrinogen I  (extracellular)
   Genes: UROD

118. Hydroxysteroid (17-Beta) Dehydrogenase 7 (No1) (r1135No1)
   3 H+ [endoplasmic reticulum] + NADP+ [endoplasmic reticulum] + 3-keto-4-methylzymosterol [endoplasmic reticulum] + 4.7893e-05 prot_P56937 [extracellular] → NADPH [endoplasmic reticulum] + 4alpha-methylzymosterol [endoplasmic reticulum]
   Genes: HSD17B7

119. Hydroxysteroid (17-Beta) Dehydrogenase 7 (reversible) (No1) (r1135_REVNo1)
   NADPH [endoplasmic reticulum] + 4alpha-methylzymosterol [endoplasmic reticulum] + 0.00038052 prot_P56937 [extracellular] → 3 H+ [endoplasmic reticulum] + NADP+ [endoplasmic reticulum] + 3-keto-4-methylzymosterol [endoplasmic reticulum]
   Genes: HSD17B7

120. 2-Deoxyuridine 5-Diphosphate:Oxidized-Thioredoxin 2-Oxidoreductase (arm) (arm_r1431)
   dADP + H2O + mitooxidized thioredoxin → pmet_r1431  (mitochondria)
   Genes: (TXN2 or TXN) and RRM2B and RRM1 and RRM2

121. 2-Deoxyuridine 5-Diphosphate:Oxidized-Thioredoxin 2-Oxidoreductase (No1) (r1431No1)
   0.00095785 prot_Q99757 [extracellular] + pmet_r1431 [mitochondria] → ADP [mitochondria] + thioredoxin [mitochondria]
   Genes: TXN2

122. NADPH:Oxidized-Thioredoxin Oxidoreductase (arm) (arm_r1433)
   NADP+ + thioredoxin → pmet_r1433  (mitochondria)
   Genes: TXNRD2 or TXNRD1

123. NADPH:Oxidized-Thioredoxin Oxidoreductase (No1) (r1433No1)
   5.9647e-06 prot_Q9NNW7 [extracellular] + pmet_r1433 [mitochondria] → H+ [mitochondria] + mitooxidized thioredoxin [mitochondria] + NADPH [mitochondria]
   Genes: TXNRD2

124. 2-Deoxyuridine 5-Diphosphate:Oxidized-Thioredoxin 2-Oxidoreductase (arm) (arm_r1432)
   dGDP + H2O + mitooxidized thioredoxin → pmet_r1432  (mitochondria)
   Genes: (TXN2 or TXN) and RRM2B and RRM1 and RRM2

125. 2-Deoxyuridine 5-Diphosphate:Oxidized-Thioredoxin 2-Oxidoreductase (No1) (r1432No1)
   0.00095785 prot_Q99757 [extracellular] + pmet_r1432 [mitochondria] → GDP [mitochondria] + thioredoxin [mitochondria]
   Genes: TXN2

126. 2-Deoxyuridine 5-Diphosphate:Oxidized-Thioredoxin 2-Oxidoreductase (No2) (r1432No2)
   0.00095785 prot_P10599 [extracellular] + 0.00095785 prot_P23921 [extracellular] + 0.00095785 prot_P31350 [extracellular] + 0.00095785 prot_Q7LG56 [extracellular] + pmet_r1432 [mitochondria] → GDP [mitochondria] + thioredoxin [mitochondria]
   Genes: TXN and RRM2B and RRM1 and RRM2

127. NADPH:Oxidized-Thioredoxin Oxidoreductase (No2) (r1433No2)
   5.9647e-06 prot_Q16881 [extracellular] + pmet_r1433 [mitochondria] → H+ [mitochondria] + mitooxidized thioredoxin [mitochondria] + NADPH [mitochondria]
   Genes: TXNRD1

128. 2-Deoxyuridine 5-Diphosphate:Oxidized-Thioredoxin 2-Oxidoreductase (No2) (r1431No2)
   0.00095785 prot_P10599 [extracellular] + 0.00095785 prot_P23921 [extracellular] + 0.00095785 prot_P31350 [extracellular] + 0.00095785 prot_Q7LG56 [extracellular] + pmet_r1431 [mitochondria] → ADP [mitochondria] + thioredoxin [mitochondria]
   Genes: TXN and RRM2B and RRM1 and RRM2

129. 2',3'-Cyclic-Nucleotide 3'-Phosphodiesterase (No1) (RE1860ENo1)
   H2O + 2,3-cyclic-UMP + 8.3333e-08 prot_P09543 → H+ + 3-UMP  (extracellular)
   Genes: CNP

130. 2',3'-Cyclic-Nucleotide 3'-Phosphodiesterase (reversible) (No1) (RE1860E_REVNo1)
   H+ + 3-UMP + 8.3333e-08 prot_P09543 → H2O + 2,3-cyclic-UMP  (extracellular)
   Genes: CNP

Genes: CA12, CA2, CA9, NAE1, CA5B, CA13, CAT, ABTB2, PRDX6, PXDN, PTGR3, ADH5, LHPP, PPA2, PRUNE1, PPA1, TXNRD1, CYB5R3, CYB5R1, CYB5R2, SCD, SCD5, ALDH3B1, ALDH3A1, ALDH1A3, UROD, HSD17B7, SOAT1, GPAT3, GPAT4, GLB1, TXN2, TXN, RRM2B, RRM1, RRM2, TXNRD2, ACOX3, ACOX1, CNP